One subsystem of AGORA2 Yersinia enterocolitica subsp enterocolitica 8081, a genome-scale metabolic model of Yersinia enterocolitica subsp enterocolitica 8081, version 2.01: 3 reactions and 3 genes.

1. 2-Dehydro-3-deoxy-L-arabinonate hydro-lyase, EC 4.2.1.43
   2-Dehydro-3-deoxy-L-pentonate => 2,5-Dioxopentanoate + H2O  (cytosol)
   Genes: g.26596.CDS.3848

2. galactarate dehydratase, EC 4.2.1.42
   D-Galactarate => 5-Dehydro-4-deoxy-D-glucarate + H2O  (cytosol)
   Genes: g.26596.CDS.592

3. 5-Dehydro-4-deoxy-D-glucarate hydro-lyase (decarboxylating), irreversible
   5-Dehydro-4-deoxy-D-glucarate + H+ => 2,5-Dioxopentanoate + CO2 + H2O  (cytosol)
   Genes: g.26596.CDS.3415

Genes: g.26596.CDS.3848, g.26596.CDS.3415, g.26596.CDS.592

Subsystem: Ascorbate and aldarate metabolism